Arginine and proline metabolism in Desulfococcus multivorans
Subsystem of KBase model GCF_001854245.1, a genome-scale metabolic model of Desulfococcus multivorans. It holds 19 reactions and 18 genes.
The model file names no subsystems; reactions are grouped by the subsystem or pathway that their identifiers have in BiGG, VMH, KEGG or MetaCyc, so a group may be only a fragment of its pathway.

reaction | equation | compartment | EC | gene rule | PMID
N2-Acetyl-L-ornithine:2-oxoglutarate aminotransferase | 2-Oxoglutarate + N-Acetylornithine ⇌ L-Glutamate + 2-Acetamido-5-oxopentanoate | cytosol | 2.6.1.11 | dmul_RS11365 | -
ATP:L-glutamate 5-phosphotransferase | ATP + L-Glutamate ⇌ ADP + L-Glutamyl 5-phosphate | cytosol | 2.7.2.11 | dmul_RS06965 | -
L-glutamate-5-semialdehyde:NADP+ 5-oxidoreductase (phosphorylating) | NADPH + H+ + L-Glutamyl 5-phosphate → NADP + Phosphate + L-Glutamate5-semialdehyde | cytosol | 1.2.1.41 | dmul_RS06960 | -
L-glutamate 5-semialdehyde dehydratase (spontaneous) | L-Glutamate5-semialdehyde → H2O + H+ + 1-Pyrroline-5-carboxylate | cytosol | - | - | -
Proline dehydrogenase | FAD + L-Proline ⇌ FADH2 + 1-Pyrroline-5-carboxylate | cytosol | 1.5.99.8 | dmul_RS08330 | -
L-Proline:NADP+ 5-oxidoreductase | NADP + L-Proline ⇌ NADPH + 2 H+ + 1-Pyrroline-5-carboxylate | cytosol | 1.5.1.2 | dmul_RS16260 | -
L-Proline:NAD+ 5-oxidoreductase | NAD + L-Proline ⇌ NADH + 2 H+ + 1-Pyrroline-5-carboxylate | cytosol | 1.5.1.2 | dmul_RS16260 | -
L-Ornithine:2-oxo-acid aminotransferase | 2-Oxoglutarate + Ornithine ⇌ L-Glutamate + L-Glutamate5-semialdehyde | cytosol | 2.6.1.13 | dmul_RS17260 | -
Acetyl-CoA:L-glutamate N-acetyltransferase | Acetyl-CoA + L-Glutamate → CoA + H+ + N-Acetyl-L-glutamate | cytosol | 2.3.1.1 | dmul_RS15620 and dmul_RS15050 and dmul_RS05630 | -
N2-Acetyl-L-ornithine:L-glutamate N-acetyltransferase | L-Glutamate + N-Acetylornithine ⇌ Ornithine + N-Acetyl-L-glutamate | cytosol | 2.3.1.35 | dmul_RS05630 | -
L-ornithine ammonia-lyase (cyclizing; L-proline-forming) | Ornithine → NH3 + L-Proline | cytosol | 4.3.1.12 | dmul_RS11460 | -
N2-Acetyl-L-ornithine amidohydrolase | H2O + N-Acetylornithine ⇌ Acetate + Ornithine | cytosol | 3.5.1.14, 3.5.1.16 | dmul_RS13400 and dmul_RS03990 | -
Carbamoyl-phosphate:L-ornithine carbamoyltransferase | Ornithine + Carbamoylphosphate → Phosphate + H+ + Citrulline | cytosol | 2.1.3.3 | dmul_RS17265 and dmul_RS11845 | -
L-ornithine carboxy-lyase (putrescine-forming) | Ornithine + H+ → CO2 + Putrescine | cytosol | 4.1.1.17 | - | -
ATP:N-acetyl-L-glutamate 5-phosphotransferase | ATP + N-Acetyl-L-glutamate ⇌ ADP + n-acetylglutamyl-phosphate | cytosol | 2.7.2.8 | dmul_RS11370 | -
N-acetyl-L-glutamate-5-semialdehyde:NADP+ 5-oxidoreductase (phosphrylating) | NADPH + H+ + n-acetylglutamyl-phosphate → NADP + Phosphate + 2-Acetamido-5-oxopentanoate | cytosol | 1.2.1.38 | dmul_RS11890 | -
L-Glutamate 5-semialdehyde:NAD+ oxidoreductase | H2O + NAD + L-Glutamate5-semialdehyde → NADH + L-Glutamate + 2 H+ | cytosol | 1.2.1.88, 1.5.1.12 | dmul_RS07350 and dmul_RS08330 | -
4-Guanidinobutanamide amidohydrolase | H2O + 4-Guanidinobutanamide → NH3 + 4-Guanidinobutanoate | cytosol | 3.5.1.4 | dmul_RS04240 | -
trans-4-Hydroxy-L-proline:(acceptor) oxidoreductase | FAD + trans-4-Hydroxy-L-proline ⇌ FADH2 + 3-Hydroxy-L-1-pyrroline-5-carboxylate | cytosol | 1.5.-.- | dmul_RS08330 | -

Genes: dmul_RS06965, dmul_RS15620, dmul_RS15050, dmul_RS05630, dmul_RS11460, dmul_RS08330, dmul_RS11365, dmul_RS04240, dmul_RS11370, dmul_RS16260, dmul_RS13400, dmul_RS03990, dmul_RS06960, dmul_RS17260, dmul_RS11890, dmul_RS07350, dmul_RS17265, dmul_RS11845